D-Alanine metabolism in Haemophilus influenzae (strain R2866)
Subsystem of Path2Models BMID000000142596, a genome-scale metabolic model of Haemophilus influenzae (strain R2866). It holds 2 reactions and 2 genes.
The model assigns no subsystems; reactions are grouped by the KEGG pathway of their KEGG reaction, so a group may be only a fragment of its pathway. Arrows are two-way because the pipeline did not curate directions.

- H(+) + D-alanyl-D-alanine + ADP + phosphate <-> 2 D-alanine zwitterion + ATP in the intracellular. D-alanine:D-alanine ligase (ADP-forming) (EC 6.3.2.4), encoded by R2866_1261.
- D-alanine zwitterion <-> L-alanine zwitterion in the intracellular. alanine racemase (EC 5.1.1.1), encoded by R2866_1110.

Genes: R2866_1261, R2866_1110